A KEGG organism pathway
Organism: Lysobacter capsici (Prokaryotes > Bacteria > other Gammaproteobacteria > Lysobacter) (part 1 of 2)
Derived from the reference map by orthology, which does not show that the pathway is active here.

Reaction sequence 1
1) beta-D-Glucose 6-phosphate <=> D-Glucono-1,5-lactone 6-phosphate. beta-D-Glucose 6-phosphate + NADP+ <=> D-Glucono-1,5-lactone 6-phosphate + NADPH + H+ (R02736, EC 1.1.1.363, 1.1.1.49). Catalysed by glucose-6-phosphate 1-dehydrogenase: zwf (LC55x_0151), zwf (LC55x_2934). Alternatively: beta-D-Glucose 6-phosphate + NAD+ <=> D-Glucono-1,5-lactone 6-phosphate + NADH + H+ (R10907, EC 1.1.1.363). Catalysed by glucose-6-phosphate 1-dehydrogenase: zwf.
2) D-Glucono-1,5-lactone 6-phosphate <=> 6-Phospho-D-gluconate. D-Glucono-1,5-lactone 6-phosphate + H2O <=> 6-Phospho-D-gluconate (R02035, EC 3.1.1.31). Catalysed by 6-phosphogluconolactonase: pgl (LC55x_0152), LC55x_2936.
3) 6-Phospho-D-gluconate <=> D-Ribulose 5-phosphate. 6-Phospho-D-gluconate + NADP+ <=> D-Ribulose 5-phosphate + CO2 + NADPH + H+ (R01528, EC 1.1.1.44). Catalysed by 6-phosphogluconate dehydrogenase: gnd (LC55x_4511). Alternatively: 6-Phospho-D-gluconate + NAD+ <=> D-Ribulose 5-phosphate + CO2 + NADH + H+ (R10221, EC 1.1.1.343). Catalysed by 6-phosphogluconate dehydrogenase: gnd.
4) D-Ribulose 5-phosphate <=> D-Xylulose 5-phosphate (R01529, EC 5.1.3.1). Catalysed by ribulose-phosphate 3-epimerase: rpe (LC55x_4424).
5) From the product of step 3: D-Ribulose 5-phosphate <=> D-Ribose 5-phosphate. D-Ribose 5-phosphate <=> D-Ribulose 5-phosphate (R01056, EC 5.3.1.6). Catalysed by ribose 5-phosphate isomerase A: rpiA (LC55x_0992).
6) D-Ribose 5-phosphate + D-Xylulose 5-phosphate <=> Sedoheptulose 7-phosphate + D-Glyceraldehyde 3-phosphate. Sedoheptulose 7-phosphate + D-Glyceraldehyde 3-phosphate <=> D-Ribose 5-phosphate + D-Xylulose 5-phosphate (R01641, EC 2.2.1.1). Catalysed by transketolase: tkt (LC55x_1063).
7) Sedoheptulose 7-phosphate + D-Glyceraldehyde 3-phosphate <=> D-Erythrose 4-phosphate + D-Fructose 6-phosphate (R08575, EC 2.2.1.2). Catalysed by transaldolase: tal (LC55x_4952).
8) D-Erythrose 4-phosphate + D-Xylulose 5-phosphate <=> D-Fructose 6-phosphate + D-Glyceraldehyde 3-phosphate. D-Fructose 6-phosphate + D-Glyceraldehyde 3-phosphate <=> D-Erythrose 4-phosphate + D-Xylulose 5-phosphate (R01067, EC 2.2.1.1). Catalysed by transketolase: tkt.
9) D-Fructose 6-phosphate <=> alpha-D-Glucose 6-phosphate. alpha-D-Glucose 6-phosphate <=> D-Fructose 6-phosphate (R13199, EC 5.3.1.9). Catalysed by glucose-6-phosphate isomerase: pgi (LC55x_2046).
10) alpha-D-Glucose 6-phosphate <=> beta-D-Glucose 6-phosphate (R02739, EC 5.1.3.15, 5.3.1.9). Catalysed by glucose-6-phosphate 1-epimerase: LC55x_4364; glucose-6-phosphate isomerase: pgi.

Reaction sequence 2 (genes listed for only part of it)
1) Oxaloacetate + Propanoyl-CoA <=> 2-Methylcitrate. 2-Methylcitrate + CoA <=> Propanoyl-CoA + Oxaloacetate + H2O (R00931, EC 2.3.3.5). Catalysed by 2-methylcitrate synthase: LC55x_3892.
2) 2-Methylcitrate <=> 2-Methyl-trans-aconitate. Reaction R11263. No gene is listed for this step.
3) 2-Methyl-trans-aconitate <=> (Z)-But-2-ene-1,2,3-tricarboxylate. Reaction R11264. No gene is listed for this step.
* Alternative to steps 2-3: 2-Methylcitrate <=> (Z)-But-2-ene-1,2,3-tricarboxylate. 2-Methylcitrate <=> (Z)-But-2-ene-1,2,3-tricarboxylate + H2O (R04424, EC 4.2.1.79). Catalysed by 2-methylcitrate dehydratase: prpD (LC55x_3868).
4) (Z)-But-2-ene-1,2,3-tricarboxylate <=> (2S,3R)-3-Hydroxybutane-1,2,3-tricarboxylate. (2S,3R)-3-Hydroxybutane-1,2,3-tricarboxylate <=> (Z)-But-2-ene-1,2,3-tricarboxylate + H2O (R04425, EC 4.2.1.99). Catalysed by aconitate hydratase 2 / 2-methylisocitrate dehydratase: acnB (LC55x_2513); aconitate hydratase A / 2-methylisocitrate dehydratase: acnA (LC55x_2504).
5) (2S,3R)-3-Hydroxybutane-1,2,3-tricarboxylate <=> Succinate. (2S,3R)-3-Hydroxybutane-1,2,3-tricarboxylate <=> Pyruvate + Succinate (R00409, EC 4.1.3.30). Catalysed by isocitrate/methylisocitrate lyase: aceA (LC55x_0376); methylisocitrate lyase: prpB (LC55x_3893).
6) Succinate <=> Fumarate. Quinone + Succinate <=> Hydroquinone + Fumarate (R02164, EC 1.3.5.1). Catalysed by succinate dehydrogenase flavoprotein subunit: sdhA (LC55x_2172); succinate dehydrogenase iron-sulfur subunit: LC55x_2173; succinate dehydrogenase cytochrome b subunit: sdhC (LC55x_2170); succinate dehydrogenase membrane anchor subunit: sdhD (LC55x_2171).
7) Fumarate <=> (S)-Malate. (S)-Malate <=> Fumarate + H2O (R01082, EC 4.2.1.2). Catalysed by fumarate hydratase, class I: LC55x_2151; fumarate hydratase, class II: LC55x_2860.
8) (S)-Malate <=> Oxaloacetate. (S)-Malate + NAD+ <=> Oxaloacetate + NADH + H+ (R00342, EC 1.1.1.37). Catalysed by malate dehydrogenase: mdh (LC55x_3906). Alternatively: (S)-Malate + Quinone <=> Oxaloacetate + Hydroquinone (R00361, EC 1.1.5.4). Catalysed by malate dehydrogenase (quinone): mqo (LC55x_2676).

Reaction sequence 3
1) beta-D-Glucose 6-phosphate <=> D-Glucono-1,5-lactone 6-phosphate. Reaction R02736 (zwf), as in step 1 of reaction sequence 1.
2) D-Glucono-1,5-lactone 6-phosphate <=> 6-Phospho-D-gluconate. Reaction R02035 (pgl, LC55x_2936), as in step 2 of reaction sequence 1.
3) 6-Phospho-D-gluconate <=> 2-Dehydro-3-deoxy-6-phospho-D-gluconate. 6-Phospho-D-gluconate <=> 2-Dehydro-3-deoxy-6-phospho-D-gluconate + H2O (R02036, EC 4.2.1.12). Catalysed by phosphogluconate dehydratase: edd (LC55x_0154).
4) 2-Dehydro-3-deoxy-6-phospho-D-gluconate <=> D-Glyceraldehyde 3-phosphate + Pyruvate (R05605, EC 4.1.2.14). Catalysed by 2-dehydro-3-deoxyphosphogluconate aldolase / (4S)-4-hydroxy-2-oxoglutarate aldolase: eda (LC55x_0156).

Reaction sequence 4
1) Sulfate <=> Adenylyl sulfate. ATP + Sulfate <=> Diphosphate + Adenylyl sulfate (R00529, EC 2.7.7.4). Catalysed by bifunctional enzyme CysN/CysC: cysC (LC55x_1370); sulfate adenylyltransferase subunit 2: cysD (LC55x_1369).
2) Adenylyl sulfate <=> 3'-Phosphoadenylyl sulfate. ATP + Adenylyl sulfate <=> ADP + 3'-Phosphoadenylyl sulfate (R00509, EC 2.7.1.25). Catalysed by bifunctional enzyme CysN/CysC: cysC.
3) 3'-Phosphoadenylyl sulfate <=> Sulfite. Thioredoxin + 3'-Phosphoadenylyl sulfate <=> Thioredoxin disulfide + Sulfite + Adenosine 3',5'-bisphosphate (R02021, EC 1.8.4.8). Catalysed by phosphoadenosine phosphosulfate reductase: cysH (LC55x_1366).
4) Sulfite <=> Hydrogen sulfide. Hydrogen sulfide + 3 NADP+ + 3 H2O <=> Sulfite + 3 NADPH + 3 H+ (R00858, EC 1.8.1.2). Catalysed by sulfite reductase (NADPH) flavoprotein alpha-component: LC55x_1368, LC55x_1390; sulfite reductase (NADPH) hemoprotein beta-component: cysI (LC55x_1367).

Reaction sequence 5 (genes listed for only part of it)
1) CO2 + D-Ribulose 1,5-bisphosphate <=> 3-Phospho-D-glycerate. Reaction R00024. No gene is listed for this step.
2) 3-Phospho-D-glycerate <=> 3-Phospho-D-glyceroyl phosphate. ATP + 3-Phospho-D-glycerate <=> ADP + 3-Phospho-D-glyceroyl phosphate (R01512, EC 2.7.2.3). Catalysed by phosphoglycerate kinase: pgk (LC55x_1087).
3) 3-Phospho-D-glyceroyl phosphate <=> D-Glyceraldehyde 3-phosphate. D-Glyceraldehyde 3-phosphate + Orthophosphate + NAD+ <=> 3-Phospho-D-glyceroyl phosphate + NADH + H+ (R01061, EC 1.2.1.12). Catalysed by glyceraldehyde 3-phosphate dehydrogenase (phosphorylating): gap (LC55x_1073).
4) D-Glyceraldehyde 3-phosphate <=> Glycerone phosphate (R01015, EC 5.3.1.1). Catalysed by triosephosphate isomerase (TIM): tpiA (LC55x_3019).
5) D-Glyceraldehyde 3-phosphate + Glycerone phosphate <=> D-Fructose 1,6-bisphosphate. D-Fructose 1,6-bisphosphate <=> Glycerone phosphate + D-Glyceraldehyde 3-phosphate (R01068, EC 4.1.2.13). Catalysed by fructose-bisphosphate aldolase, class I: fbab (LC55x_1095).
6) D-Fructose 1,6-bisphosphate <=> D-Fructose 6-phosphate. D-Fructose 1,6-bisphosphate + H2O <=> D-Fructose 6-phosphate + Orthophosphate (R00762, EC 3.1.3.11). Catalysed by fructose-1,6-bisphosphatase I: LC55x_0048.
7) D-Fructose 6-phosphate + D-Glyceraldehyde 3-phosphate <=> D-Erythrose 4-phosphate + D-Xylulose 5-phosphate. Reaction R01067 (tkt), as in step 8 of reaction sequence 1.
8) D-Erythrose 4-phosphate + Glycerone phosphate <=> Sedoheptulose 1,7-bisphosphate. Sedoheptulose 1,7-bisphosphate <=> Glycerone phosphate + D-Erythrose 4-phosphate (R01829, EC 4.1.2.13). Catalysed by fructose-bisphosphate aldolase, class I: fbab.
9) From the product of step 7: D-Erythrose 4-phosphate + D-Fructose 6-phosphate <=> Sedoheptulose 7-phosphate + D-Glyceraldehyde 3-phosphate. Reaction R08575 (tal), as in step 7 of reaction sequence 1.
10) From the product of step 8: Sedoheptulose 1,7-bisphosphate <=> Sedoheptulose 7-phosphate. Reaction R01845. No gene is listed for this step.
11) Sedoheptulose 7-phosphate + D-Glyceraldehyde 3-phosphate <=> D-Ribose 5-phosphate + D-Xylulose 5-phosphate. Reaction R01641 (tkt), as in step 6 of reaction sequence 1.
12) D-Ribose 5-phosphate <=> D-Ribulose 5-phosphate. Reaction R01056 (rpiA), as in step 5 of reaction sequence 1.
13) From the product of step 11: D-Xylulose 5-phosphate <=> D-Ribulose 5-phosphate. Reaction R01529 (rpe), as in step 4 of reaction sequence 1.
14) D-Ribulose 5-phosphate <=> D-Ribulose 1,5-bisphosphate. Reaction R01523. No gene is listed for this step.

Reaction sequence 6 (genes listed for only part of it)
1) Acetyl-CoA <=> Pyruvate. Reaction R01196 or R10866. No gene is listed for this step.
2) Pyruvate <=> Phosphoenolpyruvate. ATP + Pyruvate + H2O <=> AMP + Phosphoenolpyruvate + Orthophosphate (R00199, EC 2.7.9.2). Catalysed by pyruvate, water dikinase: ppsA (LC55x_2366).
3) Phosphoenolpyruvate <=> Oxaloacetate. Orthophosphate + Oxaloacetate <=> H2O + Phosphoenolpyruvate + CO2 (R00345, EC 4.1.1.31). Catalysed by phosphoenolpyruvate carboxylase: LC55x_0544.
4) Oxaloacetate <=> (S)-Malate. Reaction R00342 (mdh), as in step 8 of reaction sequence 2.
5) (S)-Malate <=> Fumarate. Reaction R01082 (LC55x_2151, LC55x_2860), as in step 7 of reaction sequence 2.
6) Fumarate <=> Succinate. Reaction R02164 (sdhA, LC55x_2173, sdhC, sdhD), as in step 6 of reaction sequence 2.
7) Succinate <=> Succinyl-CoA. ATP + Succinate + CoA <=> ADP + Orthophosphate + Succinyl-CoA (R00405, EC 6.2.1.5). Catalysed by succinyl-CoA synthetase alpha subunit: sucD (LC55x_4252); succinyl-CoA synthetase beta subunit: sucC (LC55x_4253).
8) Succinyl-CoA <=> 2-Oxoglutarate. Reaction R01197. No gene is listed for this step.
9) 2-Oxoglutarate <=> Isocitrate. Isocitrate + NADP+ <=> 2-Oxoglutarate + CO2 + NADPH + H+ (R00267, EC 1.1.1.42). Catalysed by isocitrate dehydrogenase: icd (LC55x_5693).
10) Isocitrate <=> cis-Aconitate. Isocitrate <=> cis-Aconitate + H2O (R01900, EC 4.2.1.3). Catalysed by aconitate hydratase: acnA; aconitate hydratase 2 / 2-methylisocitrate dehydratase: acnB.
11) cis-Aconitate <=> Citrate. Citrate <=> cis-Aconitate + H2O (R01325, EC 4.2.1.3). Catalysed by aconitate hydratase: acnA; aconitate hydratase 2 / 2-methylisocitrate dehydratase: acnB.
12) Citrate <=> (3S)-Citryl-CoA. Reaction R01322. No gene is listed for this step.
13) (3S)-Citryl-CoA <=> Oxaloacetate + Acetyl-CoA. Reaction R00354. No gene is listed for this step.

Further reactions
* Acetyl-CoA <=> Malonyl-CoA. ATP + Acetyl-CoA + HCO3- <=> ADP + Orthophosphate + Malonyl-CoA (R00742, EC 6.4.1.2). Catalysed by acetyl-CoA carboxylase, biotin carboxylase subunit: accC (LC55x_0875); acetyl-CoA carboxylase carboxyl transferase subunit alpha: accA (LC55x_1846); acetyl-CoA carboxylase carboxyl transferase subunit beta: accD (LC55x_3027); acetyl-CoA carboxylase biotin carboxyl carrier protein: accB (LC55x_0877).
* 3-Hydroxypropionyl-CoA <=> Propenoyl-CoA. 3-Hydroxypropionyl-CoA <=> Propenoyl-CoA + H2O (R03045, EC 4.2.1.17). Catalysed by 3-hydroxyacyl-CoA dehydrogenase / enoyl-CoA hydratase / 3-hydroxybutyryl-CoA epimerase: LC55x_3439.
* Propenoyl-CoA <=> Propanoyl-CoA. Propanoyl-CoA + NADP+ <=> Propenoyl-CoA + NADPH + H+ (R00919, EC 1.3.1.-). Catalysed by acrylyl-CoA reductase (NADPH): LC55x_2874.
* Crotonoyl-CoA <=> (S)-3-Hydroxybutanoyl-CoA. (S)-3-Hydroxybutanoyl-CoA <=> Crotonoyl-CoA + H2O (R03026, EC 4.2.1.17). Catalysed by 3-hydroxyacyl-CoA dehydrogenase / enoyl-CoA hydratase / 3-hydroxybutyryl-CoA epimerase: LC55x_3439.
* (S)-3-Hydroxybutanoyl-CoA <=> Acetoacetyl-CoA. (S)-3-Hydroxybutanoyl-CoA + NAD+ <=> Acetoacetyl-CoA + NADH + H+ (R01975, EC 1.1.1.35). Catalysed by 3-hydroxyacyl-CoA dehydrogenase / enoyl-CoA hydratase / 3-hydroxybutyryl-CoA epimerase: LC55x_3439; 3-hydroxyacyl-CoA dehydrogenase: LC55x_2330.
* Acetoacetyl-CoA <=> Acetyl-CoA. 2 Acetyl-CoA <=> CoA + Acetoacetyl-CoA (R00238, EC 2.3.1.16, 2.3.1.9). Catalysed by acetyl-CoA C-acetyltransferase: LC55x_0309, LC55x_3194; acetyl-CoA acyltransferase: LC55x_2329.
* 2-Hydroxymuconate semialdehyde <=> 2-Hydroxymuconate. 2-Hydroxymuconate semialdehyde + NAD+ + H2O <=> 2-Hydroxymuconate + NADH + H+ (R02762, EC 1.2.1.85). Catalysed by aminomuconate-semialdehyde/2-hydroxymuconate-6-semialdehyde dehydrogenase: aldH8A1 (LC55x_2794).
* 2-Hydroxymuconate <=> gamma-Oxalocrotonate (R03966, EC 5.3.2.6). Catalysed by 4-oxalocrotonate tautomerase: LC55x_4690, LC55x_5017.
* 2-Hydroxy-2,4-pentadienoate <=> 4-Hydroxy-2-oxopentanoate. 2-Hydroxy-2,4-pentadienoate + H2O <=> 4-Hydroxy-2-oxopentanoate (R02601, EC 4.2.1.80). Catalysed by 2-keto-4-pentenoate hydratase: LC55x_1529.
* 2-Hydroxy-5-methyl-cis,cis-muconic semialdehyde <=> 2-Hydroxy-5-methyl-cis,cis-muconate. 2-Hydroxy-5-methyl-cis,cis-muconic semialdehyde + NAD+ + H2O <=> 2-Hydroxy-5-methyl-cis,cis-muconate + NADH + H+ (R05353, EC 1.2.1.85). Catalysed by aminomuconate-semialdehyde/2-hydroxymuconate-6-semialdehyde dehydrogenase: aldH8A1.
* 2-Hydroxy-5-methyl-cis,cis-muconate <=> 2-Oxo-5-methyl-cis-muconate (R05389, EC 5.3.2.6). Catalysed by 4-oxalocrotonate tautomerase: LC55x_4690, LC55x_5017.
* Acetoacetyl-CoA <=> (R)-3-Hydroxybutanoyl-CoA. (R)-3-Hydroxybutanoyl-CoA + NADP+ <=> Acetoacetyl-CoA + NADPH + H+ (R01977, EC 1.1.1.36). Catalysed by acetoacetyl-CoA reductase: phbB (LC55x_0595), phbB (LC55x_3335), phbB (LC55x_3338).
* Oxaloacetate + Acetyl-CoA <=> Citrate. Citrate + CoA <=> Acetyl-CoA + H2O + Oxaloacetate (R00351, EC 2.3.3.1, 2.3.3.5). Catalysed by citrate synthase: gltA (LC55x_1030); 2-methylcitrate synthase: LC55x_3892.
* Isocitrate <=> Oxalosuccinate. Isocitrate + NADP+ <=> Oxalosuccinate + NADPH + H+ (R01899, EC 1.1.1.42). Catalysed by isocitrate dehydrogenase: icd.
* Oxalosuccinate <=> 2-Oxoglutarate. Oxalosuccinate <=> 2-Oxoglutarate + CO2 (R00268, EC 1.1.1.42). Catalysed by isocitrate dehydrogenase: icd.
* 2-Oxoglutarate <=> L-Glutamate. L-Glutamate + NADP+ + H2O <=> 2-Oxoglutarate + Ammonia + NADPH + H+ (R00248, EC 1.4.1.13). Catalysed by glutamate synthase (NADPH) large chain: LC55x_5235; glutamate synthase (NADPH) small chain: gltD (LC55x_5236).
* Glutaryl-CoA <=> Crotonoyl-CoA. Glutaryl-CoA + Electron-transferring flavoprotein <=> Crotonoyl-CoA + Reduced electron-transferring flavoprotein + CO2 (R02488, EC 1.3.8.6). Catalysed by glutaryl-CoA dehydrogenase: fadE7 (LC55x_2164).
* L-Lysine <=> D-Lysine (R00460, EC 5.1.1.10). Catalysed by amino-acid racemase: LC55x_0075.
* L-2-Aminoadipate 6-semialdehyde <=> L-2-Aminoadipate (R13037). Catalysed by L-aminoadipate-semialdehyde dehydrogenase: aldDH7A1 (LC55x_3369).
* Glycine <=> L-Serine. 5,10-Methylenetetrahydrofolate + Glycine + H2O <=> Tetrahydrofolate + L-Serine (R00945, EC 2.1.2.1). Catalysed by glycine hydroxymethyltransferase: LC55x_4303.
* Hydroxypyruvate <=> D-Glycerate. D-Glycerate + NAD+ <=> Hydroxypyruvate + NADH + H+ (R01388, EC 1.1.1.81). Catalysed by glyoxylate/hydroxypyruvate/2-ketogluconate reductase: gyaR (LC55x_3036).
* 2-Phospho-D-glycerate <=> Phosphoenolpyruvate. 2-Phospho-D-glycerate <=> Phosphoenolpyruvate + H2O (R00658, EC 4.2.1.11). Catalysed by enolase 1/2/3: eno (LC55x_3696).
* trans-Cinnamate <=> cis-3-(3-Carboxyethenyl)-3,5-cyclohexadiene-1,2-diol. trans-Cinnamate + Oxygen + NADH + H+ <=> cis-3-(3-Carboxyethenyl)-3,5-cyclohexadiene-1,2-diol + NAD+ (R06783, EC 1.14.12.19). Catalysed by 3-phenylpropionate/trans-cinnamate dioxygenase ferredoxin component: bnzC (LC55x_1397).
* 5-Carboxy-2-pentenoyl-CoA <=> (3S)-3-Hydroxyadipyl-CoA. 5-Carboxy-2-pentenoyl-CoA + H2O <=> (3S)-3-Hydroxyadipyl-CoA (R06942, EC 4.2.1.17). Catalysed by 3-hydroxyacyl-CoA dehydrogenase / enoyl-CoA hydratase / 3-hydroxybutyryl-CoA epimerase: LC55x_3439.
* (3S)-3-Hydroxyadipyl-CoA <=> 3-Oxoadipyl-CoA. (3S)-3-Hydroxyadipyl-CoA + NAD+ <=> 3-Oxoadipyl-CoA + NADH + H+ (R06941, EC 1.1.1.35). Catalysed by 3-hydroxyacyl-CoA dehydrogenase / enoyl-CoA hydratase / 3-hydroxybutyryl-CoA epimerase: LC55x_3439.
* 3-Oxoadipyl-CoA <=> Succinyl-CoA. Succinyl-CoA + Acetyl-CoA <=> CoA + 3-Oxoadipyl-CoA (R00829, EC 2.3.1.16, 2.3.1.174). Catalysed by acetyl-CoA acyltransferase: LC55x_2329; 3-oxoadipyl-CoA thiolase: pcaF (LC55x_1055).
* Acetate <=> Acetyl phosphate. ATP + Acetate <=> ADP + Acetyl phosphate (R00315, EC 2.7.2.1). Catalysed by acetate kinase: LC55x_5377.
* Acetate <=> Acetyl-CoA. ATP + Acetate + CoA <=> AMP + Diphosphate + Acetyl-CoA (R00235, EC 6.2.1.1). Catalysed by acetyl-CoA synthetase: acs (LC55x_5156).
* 10-Formyltetrahydrofolate <=> 5,10-Methenyltetrahydrofolate. 5,10-Methenyltetrahydrofolate + H2O <=> 10-Formyltetrahydrofolate + H+ (R01655, EC 3.5.4.9). Catalysed by methylenetetrahydrofolate dehydrogenase (NADP+) / methenyltetrahydrofolate cyclohydrolase: folD (LC55x_2347).
* 5,10-Methenyltetrahydrofolate <=> 5,10-Methylenetetrahydrofolate. 5,10-Methylenetetrahydrofolate + NADP+ <=> 5,10-Methenyltetrahydrofolate + NADPH (R01220, EC 1.5.1.5). Catalysed by methylenetetrahydrofolate dehydrogenase (NADP+) / methenyltetrahydrofolate cyclohydrolase: folD.
* 5,10-Methylenetetrahydrofolate <=> 5-Methyltetrahydrofolate. 5-Methyltetrahydrofolate + NAD+ <=> 5,10-Methylenetetrahydrofolate + NADH + H+ (R07168, EC 1.5.1.54). Catalysed by methylenetetrahydrofolate reductase (NADH): metF (LC55x_1144).
* (2R)-3-Sulfolactate <=> 3-Sulfopyruvate. (2R)-3-Sulfolactate + NAD+ <=> 3-Sulfopyruvate + NADH + H+ (R07136, EC 1.1.1.37). Catalysed by malate dehydrogenase: mdh.
* D-Galactonate <=> 2-Dehydro-3-deoxy-D-galactonate. D-Galactonate <=> 2-Dehydro-3-deoxy-D-galactonate + H2O (R03033, EC 4.2.1.6). Catalysed by galactonate dehydratase: dgoD (LC55x_2854).
* L-Aspartate <=> 4-Phospho-L-aspartate. ATP + L-Aspartate <=> ADP + 4-Phospho-L-aspartate (R00480, EC 2.7.2.4). Catalysed by bifunctional aspartokinase / homoserine dehydrogenase 1: akhSDH1 (LC55x_0942); bifunctional diaminopimelate decarboxylase / aspartate kinase: LC55x_1438.
* 4-Phospho-L-aspartate <=> L-Aspartate 4-semialdehyde. L-Aspartate 4-semialdehyde + Orthophosphate + NADP+ <=> 4-Phospho-L-aspartate + NADPH + H+ (R02291, EC 1.2.1.11). Catalysed by aspartate-semialdehyde dehydrogenase: asd (LC55x_3035).
* 2-Dehydro-3-deoxy-D-gluconate <=> 2-Dehydro-3-deoxy-6-phospho-D-gluconate. ATP + 2-Dehydro-3-deoxy-D-gluconate <=> ADP + 2-Dehydro-3-deoxy-6-phospho-D-gluconate (R01541, EC 2.7.1.45). Catalysed by 2-dehydro-3-deoxygluconokinase: LC55x_1534.
* 3-Oxopropanoate <=> Acetyl-CoA. 3-Oxopropanoate + CoA + NAD+ <=> Acetyl-CoA + CO2 + NADH + H+ (R00705, EC 1.2.1.18, 1.2.1.27). Catalysed by malonate-semialdehyde dehydrogenase (acetylating) / methylmalonate-semialdehyde dehydrogenase: mmsA (LC55x_2446), mmsA (LC55x_2899).
* 3-Oxopropanoate <=> Acetyl-CoA. 3-Oxopropanoate + CoA + NADP+ <=> Acetyl-CoA + CO2 + NADPH + H+ (R00706, EC 1.2.1.18). Catalysed by malonate-semialdehyde dehydrogenase (acetylating) / methylmalonate-semialdehyde dehydrogenase: mmsA.
* D-Fructose 6-phosphate <=> D-Fructose 1,6-bisphosphate. ATP + D-Fructose 6-phosphate <=> ADP + D-Fructose 1,6-bisphosphate (R00756, EC 2.7.1.11). Catalysed by ATP-dependent phosphofructokinase / diphosphate-dependent phosphofructokinase: LC55x_0968.
* (S)-Malate <=> Pyruvate + CO2. (S)-Malate + NADP+ <=> Pyruvate + CO2 + NADPH + H+ (R00216, EC 1.1.1.40). Catalysed by malate dehydrogenase (oxaloacetate-decarboxylating)(NADP+): LC55x_0602.
* 2-Oxo-2,3-dihydrofuran-5-acetate <=> 3-Oxoadipate. 2-Oxo-2,3-dihydrofuran-5-acetate + H2O <=> 3-Oxoadipate (R02991, EC 3.1.1.24). Catalysed by 3-oxoadipate enol-lactonase: LC55x_2536; 3-oxoadipate enol-lactonase / 4-carboxymuconolactone decarboxylase: pcaC (LC55x_1059).
* 3-(Methylthio)propanoyl-CoA <=> 3-(Methylthio)acryloyl-CoA. 3-(Methylthio)propanoyl-CoA + Acceptor <=> 3-(Methylthio)acryloyl-CoA + Reduced acceptor (R11130, EC 1.3.99.41). Catalysed by 3-(methylsulfanyl)propanoyl-CoA dehydrogenase: LC55x_1687.
* Glycolate <=> Glyoxylate. Glycolate + NADP+ <=> Glyoxylate + NADPH + H+ (R00465, EC 1.1.1.79). Catalysed by glyoxylate/hydroxypyruvate/2-ketogluconate reductase: gyaR.
* Glycolate <=> Glyoxylate. Glycolate + Oxygen <=> Glyoxylate + Hydrogen peroxide (R00475, EC 1.1.3.15). Catalysed by glycolate dehydrogenase iron-sulfur subunit: LC55x_4400.
* Glycolate <=> Glyoxylate. Glycolate + Acceptor <=> Glyoxylate + Reduced acceptor (R00476, EC 1.1.99.14). Catalysed by glycolate dehydrogenase iron-sulfur subunit: LC55x_4400.
* Fumarate + Acetoacetate <=> 4-Fumarylacetoacetate. Acetoacetate + Fumarate <=> 4-Fumarylacetoacetate + H2O (R01364, EC 3.7.1.2). Catalysed by fumarylacetoacetate (FAA) hydrolase: LC55x_4392.
* (S)-Malate <=> Glyoxylate. (S)-Malate + CoA <=> Acetyl-CoA + H2O + Glyoxylate (R00472, EC 2.3.3.9). Catalysed by malate synthase: aceB (LC55x_0375).
* Pyruvate <=> Phosphoenolpyruvate. ATP + Pyruvate <=> ADP + Phosphoenolpyruvate (R00200, EC 2.7.1.40). Catalysed by pyruvate kinase: pyk (LC55x_1093).
* Pyruvate <=> Acetyl-CoA. Pyruvate + CoA + NAD+ <=> Acetyl-CoA + CO2 + NADH + H+ (R00209, EC 1.2.1.104). Catalysed by pyruvate dehydrogenase E1 component: aceE (LC55x_0610); dihydrolipoyl dehydrogenase: lpdA (LC55x_0771), lpdA (LC55x_2871); pyruvate dehydrogenase E2 component (dihydrolipoyllysine-residue acetyltransferase): aceF (LC55x_0769).
* Oxaloacetate <=> Phosphoenolpyruvate. GTP + Oxaloacetate <=> GDP + Phosphoenolpyruvate + CO2 (R00431, EC 4.1.1.32). Catalysed by phosphoenolpyruvate carboxykinase (GTP): LC55x_1221.
* Oxaloacetate <=> Phosphoenolpyruvate. ITP + Oxaloacetate <=> IDP + Phosphoenolpyruvate + CO2 (R00726, EC 4.1.1.32). Catalysed by phosphoenolpyruvate carboxykinase (GTP): LC55x_1221.
* L-Glutamate <=> L-Glutamine. 2 L-Glutamate + NADP+ <=> L-Glutamine + 2-Oxoglutarate + NADPH + H+ (R00114, EC 1.4.1.13). Catalysed by glutamate synthase (NADPH) large chain: LC55x_5235; glutamate synthase (NADPH) small chain: gltD.
* L-Glutamate <=> 2-Oxoglutarate. L-Glutamate + NAD+ + H2O <=> 2-Oxoglutarate + Ammonia + NADH + H+ (R00243, EC 1.4.1.2). Catalysed by glutamate dehydrogenase: LC55x_2818.
* 2-Oxoglutarate <=> Succinyl-CoA. 2-Oxoglutarate + CoA + NAD+ <=> Succinyl-CoA + CO2 + NADH + H+ (R08549, EC 1.2.1.105). Catalysed by 2-oxoglutarate dehydrogenase E1 component: sucA (LC55x_2869); dihydrolipoyl dehydrogenase: lpdA; 2-oxoglutarate dehydrogenase E2 component (dihydrolipoamide succinyltransferase): sucB (LC55x_2870).
* L-Glutamate <=> L-Glutamyl-tRNA(Glu). tRNA(Glu) + L-Glutamate + ATP <=> L-Glutamyl-tRNA(Glu) + Diphosphate + AMP (R05578, EC 6.1.1.17). Catalysed by glutamyl-tRNA synthetase: gltX (LC55x_3838).
* L-Glutamyl-tRNA(Glu) <=> (S)-4-Amino-5-oxopentanoate. L-Glutamyl-tRNA(Glu) + NADPH + H+ <=> (S)-4-Amino-5-oxopentanoate + tRNA(Glu) + NADP+ (R04109, EC 1.2.1.70). Catalysed by glutamyl-tRNA reductase: hemA (LC55x_3982).
* (S)-4-Amino-5-oxopentanoate <=> 5-Aminolevulinate. 5-Aminolevulinate <=> (S)-4-Amino-5-oxopentanoate (R02272, EC 5.4.3.8). Catalysed by glutamate-1-semialdehyde 2,1-aminomutase: hemL (LC55x_0979).
* 5-Aminolevulinate <=> Porphobilinogen. 2 5-Aminolevulinate <=> Porphobilinogen + 2 H2O (R00036, EC 4.2.1.24). Catalysed by porphobilinogen synthase: LC55x_5113.

This pathway is Microbial metabolism in diverse environments - Lysobacter capsici.
KEGG pathway lcp01120
Class: Pathway map
